One subsystem of EMBL GEMs Rickettsiella grylli, a genome-scale metabolic model of Rickettsiella grylli: 32 reactions and 14 genes.
The model file names no subsystems; reactions are grouped by the subsystem or pathway that their identifiers have in BiGG, VMH, KEGG or MetaCyc, so a group may be only a fragment of its pathway.

1. 2 Phosphoglycolate transport inout via proton symport
   H+ [extracellular space] + 2-Phosphoglycolate [extracellular space] <=> 2-Phosphoglycolate [cytosol] + H+ [cytosol]

2. Citrate transport in via Co complex
   Citrate [extracellular space] + Co2+ [extracellular space] + H+ [extracellular space] => Citrate [cytosol] + Co2+ [cytosol] + H+ [cytosol]

3. Chloride transport via proton antiport (2:1) (periplasm)
   H+ [cytosol] + 2 Chloride [extracellular space] <=> 2 Chloride [cytosol] + H+ [extracellular space]

4. Dodecanoate transport via proton symport
   Dodecanoate (n-C12:0) [periplasm] + H+ [periplasm] => Dodecanoate (n-C12:0) [cytosol] + H+ [cytosol]

5. Dipeptide transport via ABC system  cgly
   ATP [cytosol] + H2O [cytosol] + Cys-Gly [extracellular space] => ADP [cytosol] + Cys-Gly [cytosol] + H+ [cytosol] + Phosphate [cytosol]

6. Iron (II) transport via ABC system
   ATP [cytosol] + H2O [cytosol] + Fe2+ [extracellular space] => ADP [cytosol] + Fe2+ [cytosol] + H+ [cytosol] + Phosphate [cytosol]
   Genes: WP_006035434.1 or WP_006035512.1

7. Folate transport via proton simport
   H+ [extracellular space] + Folate [extracellular space] <=> H+ [cytosol] + Folate [cytosol]

8. D galactose transport in via proton symport
   D-Galactose [extracellular space] + H+ [extracellular space] => D-Galactose [cytosol] + H+ [cytosol]
   Genes: WP_006035617.1

9. D-galacturonate transport via proton symport, reversible
   D-Galacturonate [extracellular space] + H+ [extracellular space] <=> D-Galacturonate [cytosol] + H+ [cytosol]
   Genes: WP_006035211.1

10. D-glucuronate transport via proton symport, reversible
   D-Glucuronate [extracellular space] + H+ [extracellular space] <=> D-Glucuronate [cytosol] + H+ [cytosol]
   Genes: WP_006035211.1

11. L-glutamine transport via ABC system, EC 3.6.3.21
   ATP [cytosol] + H2O [cytosol] + L-Glutamine [extracellular space] => ADP [cytosol] + L-Glutamine [cytosol] + H+ [cytosol] + Phosphate [cytosol]

12. L histidine reversible transport via proton symport
   H+ [extracellular space] + L-Histidine [extracellular space] <=> H+ [cytosol] + L-Histidine [cytosol]

13. Inosine transport in via proton symport
   H+ [extracellular space] + Inosine [extracellular space] => H+ [cytosol] + Inosine [cytosol]

14. Inositol transport in via proton symport
   H+ [extracellular space] + Myo-Inositol [extracellular space] <=> H+ [cytosol] + Myo-Inositol [cytosol]

15. L leucine reversible transport via proton symport
   H+ [extracellular space] + L-Leucine [extracellular space] <=> H+ [cytosol] + L-Leucine [cytosol]

16. Manganese transport in via proton symport
   H+ [extracellular space] + Mn2+ [extracellular space] => H+ [cytosol] + Mn2+ [cytosol]
   Genes: WP_006035964.1

17. Sodium proton antiporter (H:NA is 2)
   Sodium [cytosol] + 2 H+ [extracellular space] => 2 H+ [cytosol] + Sodium [extracellular space]
   Genes: WP_006035207.1

18. Octadecanoate transport via proton symport
   H+ [periplasm] + Octadecanoate (n-C18:0) [periplasm] => H+ [cytosol] + Octadecanoate (n-C18:0) [cytosol]
   Genes: WP_006035906.1

19. Octadecenoate transport via proton symport
   H+ [periplasm] + Octadecenoate (n-C18:1) [periplasm] => H+ [cytosol] + Octadecenoate (n-C18:1) [cytosol]
   Genes: WP_006035906.1

20. L phenylalanine reversible transport via proton symport
   H+ [extracellular space] + L-Phenylalanine [extracellular space] <=> H+ [cytosol] + L-Phenylalanine [cytosol]

21. Putrescine transport via ABC system, EC 3.6.3.31
   ATP [cytosol] + H2O [cytosol] + Putrescine [extracellular space] => ADP [cytosol] + H+ [cytosol] + Phosphate [cytosol] + Putrescine [cytosol]
   Genes: WP_006034970.1 and WP_006035336.1 and WP_006035598.1 and WP_006035973.1

22. Agmatine/putrescine antiporter (periplasm)
   Putrescine [cytosol] + Agmatine [periplasm] <=> Agmatine [cytosol] + Putrescine [periplasm]

23. Sulfate transport in via proton symport
   H+ [extracellular space] + Sulfate [extracellular space] => H+ [cytosol] + Sulfate [cytosol]

24. Spermidine transport via ABC system, EC 3.6.3.31
   ATP [cytosol] + H2O [cytosol] + Spermidine [extracellular space] => ADP [cytosol] + H+ [cytosol] + Phosphate [cytosol] + Spermidine [cytosol]
   Genes: WP_006034970.1 and WP_006035336.1 and WP_006035598.1 and WP_006035973.1

25. Sulfur diffusion
   Sulfur [extracellular space] <=> Sulfur [cytosol]
   Genes: none (spontaneous)

26. L tryptophan reversible transport via proton symport
   H+ [extracellular space] + L-Tryptophan [extracellular space] <=> H+ [cytosol] + L-Tryptophan [cytosol]

27. L tyrosine reversible transport via proton symport
   H+ [extracellular space] + L-Tyrosine [extracellular space] <=> H+ [cytosol] + L-Tyrosine [cytosol]
   Genes: WP_006035743.1

28. L valine reversible transport via proton symport
   H+ [extracellular space] + L-Valine [extracellular space] <=> H+ [cytosol] + L-Valine [cytosol]

29. Citrate transport in via Zn complex
   Citrate [extracellular space] + H+ [extracellular space] + Zinc [extracellular space] => Citrate [cytosol] + H+ [cytosol] + Zinc [cytosol]

30. Zinc transport out via antiport
   Zinc [cytosol] + H+ [extracellular space] + Potassium [extracellular space] => H+ [cytosol] + Potassium [cytosol] + Zinc [extracellular space]
   Genes: WP_006034841.1

31. Copper transport via ABC system, EC 3.6.3.4
   ATP [cytosol] + H2O [cytosol] + Cu2+ [extracellular space] => ADP [cytosol] + Cu2+ [cytosol] + H+ [cytosol] + Phosphate [cytosol]

32. Copper export via ATPase, EC 3.6.3.4
   ATP [cytosol] + Cu2+ [cytosol] + H2O [cytosol] => ADP [cytosol] + H+ [cytosol] + Phosphate [cytosol] + Cu2+ [extracellular space]
   Genes: WP_006034872.1

Subsystem: Transport